Tropane, piperidine and pyridine alkaloid biosynthesis in Paenibacillus polymyxa M1
Subsystem of Path2Models BMID000000142660, a genome-scale metabolic model of Paenibacillus polymyxa M1. It holds 2 reactions and 1 gene.
The model assigns no subsystems; reactions are grouped by the KEGG pathway of their KEGG reaction, so a group may be only a fragment of its pathway. Arrows are two-way because the pipeline did not curate directions.

1. L-Phenylalanine:2-oxoglutarate aminotransferase, EC 2.6.1.1, 2.6.1.24, 2.6.1.42, 2.6.1.5, 2.6.1.57, 2.6.1.58, 2.6.1.60, 2.6.1.7, 2.6.1.9
   2-oxoglutarate + L-phenylalanine <-> keto-phenylpyruvate + L-glutamate  (intracellular)
   Genes: PPM_2924

2. L-phenylalanine:pyruvate aminotransferase, EC 2.6.1.58
   pyruvate + L-phenylalanine <-> keto-phenylpyruvate + L-alanine zwitterion  (intracellular)
   Genes: PPM_2924